blankName (saracardoso/Metabolic_Models): Protein assembly
Organism: Homo sapiens
24 reactions and 13 genes.

1. MAR05151
   1827 ATP + 13 glycyl-tRNA(gly) + 1828 H2O + 63 L-alanyl-tRNA(ala) + 27 L-arginyl-tRNA(arg) + 17 L-asparaginyl-tRNA(asn) + 36 L-aspartyl-tRNA(asp) + 35 L-cysteinyl-tRNA(cys) + 20 L-glutaminyl-tRNA(gln) + 62 L-glutamyl-tRNA(glu) + 16 L-histidyl-tRNA(his) + 9 L-isoleucyl-tRNA(ile) + 64 L-leucyl-tRNA(leu) + 60 L-lysyl-tRNA(lys) + 7 L-methionyl-tRNA(met) + 35 L-phenylalanyl-tRNA(phe) + 24 L-prolyl-tRNA(pro) + 28 L-seryl-tRNA(ser) + 29 L-threonyl-tRNA(thr) + 2 L-tryptophanyl-tRNA(trp) + 19 L-tyrosyl-tRNA(tyr) + 43 L-valyl-tRNA(val) => 1827 ADP + albumin + 2425 H+ + 1827 Pi + 63 tRNA(ala) + 27 tRNA(arg) + 17 tRNA(asn) + 36 tRNA(asp) + 35 tRNA(cys) + 20 tRNA(gln) + 62 tRNA(glu) + 13 tRNA(gly) + 16 tRNA(his) + 9 tRNA(ile) + 64 tRNA(leu) + 60 tRNA(lys) + 7 tRNA(met) + 35 tRNA(phe) + 24 tRNA(pro) + 28 tRNA(ser) + 29 tRNA(thr) + 2 tRNA(trp) + 19 tRNA(tyr) + 43 tRNA(val)  (cytosol)
   Genes: ALB Closed in the default model.

2. MAR05152
   1269 ATP + 16 glycyl-tRNA(gly) + 1270 H2O + 34 L-alanyl-tRNA(ala) + 16 L-arginyl-tRNA(arg) + 19 L-asparaginyl-tRNA(asn) + 25 L-aspartyl-tRNA(asp) + 3 L-cysteinyl-tRNA(cys) + 17 L-glutaminyl-tRNA(gln) + 29 L-glutamyl-tRNA(glu) + 9 L-histidyl-tRNA(his) + 20 L-isoleucyl-tRNA(ile) + 59 L-leucyl-tRNA(leu) + 26 L-lysyl-tRNA(lys) + 14 L-methionyl-tRNA(met) + 25 L-phenylalanyl-tRNA(phe) + 16 L-prolyl-tRNA(pro) + 30 L-seryl-tRNA(ser) + 29 L-threonyl-tRNA(thr) + 3 L-tryptophanyl-tRNA(trp) + 9 L-tyrosyl-tRNA(tyr) + 24 L-valyl-tRNA(val) => 1269 ADP + antichymotrypsin + 1680 H+ + 1269 Pi + 34 tRNA(ala) + 16 tRNA(arg) + 19 tRNA(asn) + 25 tRNA(asp) + 3 tRNA(cys) + 17 tRNA(gln) + 29 tRNA(glu) + 16 tRNA(gly) + 9 tRNA(his) + 20 tRNA(ile) + 59 tRNA(leu) + 26 tRNA(lys) + 14 tRNA(met) + 25 tRNA(phe) + 16 tRNA(pro) + 30 tRNA(ser) + 29 tRNA(thr) + 3 tRNA(trp) + 9 tRNA(tyr) + 24 tRNA(val)  (cytosol)
   Genes: SERPINA3 Closed in the default model.

3. MAR05153
   1254 ATP + 24 glycyl-tRNA(gly) + 1255 H2O + 26 L-alanyl-tRNA(ala) + 7 L-arginyl-tRNA(arg) + 19 L-asparaginyl-tRNA(asn) + 24 L-aspartyl-tRNA(asp) + 3 L-cysteinyl-tRNA(cys) + 18 L-glutaminyl-tRNA(gln) + 32 L-glutamyl-tRNA(glu) + 13 L-histidyl-tRNA(his) + 20 L-isoleucyl-tRNA(ile) + 51 L-leucyl-tRNA(leu) + 34 L-lysyl-tRNA(lys) + 10 L-methionyl-tRNA(met) + 27 L-phenylalanyl-tRNA(phe) + 19 L-prolyl-tRNA(pro) + 25 L-seryl-tRNA(ser) + 30 L-threonyl-tRNA(thr) + 3 L-tryptophanyl-tRNA(trp) + 6 L-tyrosyl-tRNA(tyr) + 27 L-valyl-tRNA(val) => 1254 ADP + antitrypsin + 1657 H+ + 1254 Pi + 26 tRNA(ala) + 7 tRNA(arg) + 19 tRNA(asn) + 24 tRNA(asp) + 3 tRNA(cys) + 18 tRNA(gln) + 32 tRNA(glu) + 24 tRNA(gly) + 13 tRNA(his) + 20 tRNA(ile) + 51 tRNA(leu) + 34 tRNA(lys) + 10 tRNA(met) + 27 tRNA(phe) + 19 tRNA(pro) + 25 tRNA(ser) + 30 tRNA(thr) + 3 tRNA(trp) + 6 tRNA(tyr) + 27 tRNA(val)  (cytosol)
   Genes: SERPINA1 Closed in the default model.

4. MAR05154
   13683 ATP + 207 glycyl-tRNA(gly) + 13684 H2O + 275 L-alanyl-tRNA(ala) + 150 L-arginyl-tRNA(arg) + 247 L-asparaginyl-tRNA(asn) + 233 L-aspartyl-tRNA(asp) + 25 L-cysteinyl-tRNA(cys) + 230 L-glutaminyl-tRNA(gln) + 298 L-glutamyl-tRNA(glu) + 115 L-histidyl-tRNA(his) + 285 L-isoleucyl-tRNA(ile) + 533 L-leucyl-tRNA(leu) + 357 L-lysyl-tRNA(lys) + 79 L-methionyl-tRNA(met) + 224 L-phenylalanyl-tRNA(phe) + 171 L-prolyl-tRNA(pro) + 392 L-seryl-tRNA(ser) + 300 L-threonyl-tRNA(thr) + 37 L-tryptophanyl-tRNA(trp) + 151 L-tyrosyl-tRNA(tyr) + 252 L-valyl-tRNA(val) => 13683 ADP + apoB100 + 18220 H+ + 13683 Pi + 275 tRNA(ala) + 150 tRNA(arg) + 247 tRNA(asn) + 233 tRNA(asp) + 25 tRNA(cys) + 230 tRNA(gln) + 298 tRNA(glu) + 207 tRNA(gly) + 115 tRNA(his) + 285 tRNA(ile) + 533 tRNA(leu) + 357 tRNA(lys) + 79 tRNA(met) + 224 tRNA(phe) + 171 tRNA(pro) + 392 tRNA(ser) + 300 tRNA(thr) + 37 tRNA(trp) + 151 tRNA(tyr) + 252 tRNA(val)  (cytosol)
   Genes: APOB Closed in the default model.

5. MAR05155
   372 ATP + 6 glycyl-tRNA(gly) + 373 H2O + 11 L-alanyl-tRNA(ala) + 9 L-arginyl-tRNA(arg) + L-asparaginyl-tRNA(asn) + 8 L-aspartyl-tRNA(asp) + 2 L-cysteinyl-tRNA(cys) + 7 L-glutaminyl-tRNA(gln) + 5 L-glutamyl-tRNA(glu) + L-histidyl-tRNA(his) + 4 L-isoleucyl-tRNA(ile) + 20 L-leucyl-tRNA(leu) + 4 L-lysyl-tRNA(lys) + 5 L-methionyl-tRNA(met) + 3 L-phenylalanyl-tRNA(phe) + 9 L-prolyl-tRNA(pro) + 8 L-seryl-tRNA(ser) + 6 L-threonyl-tRNA(thr) + 4 L-tyrosyl-tRNA(tyr) + 11 L-valyl-tRNA(val) => 372 ADP + apo-[ACP] + 496 H+ + 372 Pi + 11 tRNA(ala) + 9 tRNA(arg) + tRNA(asn) + 8 tRNA(asp) + 2 tRNA(cys) + 7 tRNA(gln) + 5 tRNA(glu) + 6 tRNA(gly) + tRNA(his) + 4 tRNA(ile) + 20 tRNA(leu) + 4 tRNA(lys) + 5 tRNA(met) + 3 tRNA(phe) + 9 tRNA(pro) + 8 tRNA(ser) + 6 tRNA(thr) + 4 tRNA(tyr) + 11 tRNA(val)  (cytosol) Closed in the default model.

6. MAR05156
   261 ATP + 3 glycyl-tRNA(gly) + 262 H2O + 3 L-alanyl-tRNA(ala) + L-arginyl-tRNA(arg) + L-asparaginyl-tRNA(asn) + 13 L-aspartyl-tRNA(asp) + L-cysteinyl-tRNA(cys) + 3 L-glutaminyl-tRNA(gln) + 9 L-glutamyl-tRNA(glu) + L-histidyl-tRNA(his) + 8 L-isoleucyl-tRNA(ile) + 10 L-leucyl-tRNA(leu) + 7 L-lysyl-tRNA(lys) + 5 L-methionyl-tRNA(met) + 3 L-phenylalanyl-tRNA(phe) + 5 L-prolyl-tRNA(pro) + 3 L-seryl-tRNA(ser) + L-threonyl-tRNA(thr) + 4 L-tyrosyl-tRNA(tyr) + 6 L-valyl-tRNA(val) => 261 ADP + 334 H+ + mitoApo-[ACP] + 261 Pi + 3 tRNA(ala) + tRNA(arg) + tRNA(asn) + 13 tRNA(asp) + tRNA(cys) + 3 tRNA(gln) + 9 tRNA(glu) + 3 tRNA(gly) + tRNA(his) + 8 tRNA(ile) + 10 tRNA(leu) + 7 tRNA(lys) + 5 tRNA(met) + 3 tRNA(phe) + 5 tRNA(pro) + 3 tRNA(ser) + tRNA(thr) + 4 tRNA(tyr) + 6 tRNA(val)  (cytosol) Closed in the default model.

7. MAR05157
   249 ATP + 3 glycyl-tRNA(gly) + 250 H2O + 5 L-alanyl-tRNA(ala) + 4 L-arginyl-tRNA(arg) + L-asparaginyl-tRNA(asn) + 4 L-aspartyl-tRNA(asp) + 3 L-glutaminyl-tRNA(gln) + 8 L-glutamyl-tRNA(glu) + 4 L-isoleucyl-tRNA(ile) + 12 L-leucyl-tRNA(leu) + 9 L-lysyl-tRNA(lys) + 2 L-methionyl-tRNA(met) + 4 L-phenylalanyl-tRNA(phe) + 4 L-prolyl-tRNA(pro) + 9 L-seryl-tRNA(ser) + 3 L-threonyl-tRNA(thr) + L-tryptophanyl-tRNA(trp) + 7 L-valyl-tRNA(val) => 249 ADP + apoC1 + 333 H+ + 249 Pi + 5 tRNA(ala) + 4 tRNA(arg) + tRNA(asn) + 4 tRNA(asp) + 3 tRNA(gln) + 8 tRNA(glu) + 3 tRNA(gly) + 4 tRNA(ile) + 12 tRNA(leu) + 9 tRNA(lys) + 2 tRNA(met) + 4 tRNA(phe) + 4 tRNA(pro) + 9 tRNA(ser) + 3 tRNA(thr) + tRNA(trp) + 7 tRNA(val)  (cytosol)
   Genes: APOC1 Closed in the default model.

8. MAR05158
   303 ATP + 5 glycyl-tRNA(gly) + 304 H2O + 7 L-alanyl-tRNA(ala) + 2 L-arginyl-tRNA(arg) + L-asparaginyl-tRNA(asn) + 4 L-aspartyl-tRNA(asp) + 8 L-glutaminyl-tRNA(gln) + 8 L-glutamyl-tRNA(glu) + L-isoleucyl-tRNA(ile) + 15 L-leucyl-tRNA(leu) + 6 L-lysyl-tRNA(lys) + 3 L-methionyl-tRNA(met) + 4 L-phenylalanyl-tRNA(phe) + 5 L-prolyl-tRNA(pro) + 9 L-seryl-tRNA(ser) + 10 L-threonyl-tRNA(thr) + L-tryptophanyl-tRNA(trp) + 5 L-tyrosyl-tRNA(tyr) + 7 L-valyl-tRNA(val) => 303 ADP + apoC2 + 400 H+ + 303 Pi + 7 tRNA(ala) + 2 tRNA(arg) + tRNA(asn) + 4 tRNA(asp) + 8 tRNA(gln) + 8 tRNA(glu) + 5 tRNA(gly) + tRNA(ile) + 15 tRNA(leu) + 6 tRNA(lys) + 3 tRNA(met) + 4 tRNA(phe) + 5 tRNA(pro) + 9 tRNA(ser) + 10 tRNA(thr) + tRNA(trp) + 5 tRNA(tyr) + 7 tRNA(val)  (cytosol)
   Genes: APOC2 Closed in the default model.

9. MAR05159
   297 ATP + 3 glycyl-tRNA(gly) + 298 H2O + 15 L-alanyl-tRNA(ala) + 4 L-arginyl-tRNA(arg) + 7 L-aspartyl-tRNA(asp) + 6 L-glutaminyl-tRNA(gln) + 5 L-glutamyl-tRNA(glu) + L-histidyl-tRNA(his) + 11 L-leucyl-tRNA(leu) + 6 L-lysyl-tRNA(lys) + 3 L-methionyl-tRNA(met) + 4 L-phenylalanyl-tRNA(phe) + 3 L-prolyl-tRNA(pro) + 12 L-seryl-tRNA(ser) + 5 L-threonyl-tRNA(thr) + 3 L-tryptophanyl-tRNA(trp) + 2 L-tyrosyl-tRNA(tyr) + 9 L-valyl-tRNA(val) => 297 ADP + apoC3 + 394 H+ + 297 Pi + 15 tRNA(ala) + 4 tRNA(arg) + 7 tRNA(asp) + 6 tRNA(gln) + 5 tRNA(glu) + 3 tRNA(gly) + tRNA(his) + 11 tRNA(leu) + 6 tRNA(lys) + 3 tRNA(met) + 4 tRNA(phe) + 3 tRNA(pro) + 12 tRNA(ser) + 5 tRNA(thr) + 3 tRNA(trp) + 2 tRNA(tyr) + 9 tRNA(val)  (cytosol)
   Genes: APOC3 Closed in the default model.

10. MAR05160
   8022 ATP + 262 glycyl-tRNA(gly) + 8023 H2O + 134 L-alanyl-tRNA(ala) + 134 L-arginyl-tRNA(arg) + 138 L-asparaginyl-tRNA(asn) + 176 L-aspartyl-tRNA(asp) + 48 L-cysteinyl-tRNA(cys) + 110 L-glutaminyl-tRNA(gln) + 186 L-glutamyl-tRNA(glu) + 62 L-histidyl-tRNA(his) + 104 L-isoleucyl-tRNA(ile) + 166 L-leucyl-tRNA(leu) + 154 L-lysyl-tRNA(lys) + 48 L-methionyl-tRNA(met) + 98 L-phenylalanyl-tRNA(phe) + 114 L-prolyl-tRNA(pro) + 278 L-seryl-tRNA(ser) + 182 L-threonyl-tRNA(thr) + 60 L-tryptophanyl-tRNA(trp) + 98 L-tyrosyl-tRNA(tyr) + 122 L-valyl-tRNA(val) => 8022 ADP + fibrinogen + 10622 H+ + 8022 Pi + 134 tRNA(ala) + 134 tRNA(arg) + 138 tRNA(asn) + 176 tRNA(asp) + 48 tRNA(cys) + 110 tRNA(gln) + 186 tRNA(glu) + 262 tRNA(gly) + 62 tRNA(his) + 104 tRNA(ile) + 166 tRNA(leu) + 154 tRNA(lys) + 48 tRNA(met) + 98 tRNA(phe) + 114 tRNA(pro) + 278 tRNA(ser) + 182 tRNA(thr) + 60 tRNA(trp) + 98 tRNA(tyr) + 122 tRNA(val)  (cytosol)
   Genes: FGA Closed in the default model.

11. MAR05161
   1218 ATP + 31 glycyl-tRNA(gly) + 1219 H2O + 30 L-alanyl-tRNA(ala) + 9 L-arginyl-tRNA(arg) + 21 L-asparaginyl-tRNA(asn) + 25 L-aspartyl-tRNA(asp) + 12 L-cysteinyl-tRNA(cys) + 17 L-glutaminyl-tRNA(gln) + 25 L-glutamyl-tRNA(glu) + 13 L-histidyl-tRNA(his) + 18 L-isoleucyl-tRNA(ile) + 31 L-leucyl-tRNA(leu) + 35 L-lysyl-tRNA(lys) + 5 L-methionyl-tRNA(met) + 8 L-phenylalanyl-tRNA(phe) + 21 L-prolyl-tRNA(pro) + 18 L-seryl-tRNA(ser) + 22 L-threonyl-tRNA(thr) + 8 L-tryptophanyl-tRNA(trp) + 21 L-tyrosyl-tRNA(tyr) + 36 L-valyl-tRNA(val) => 1218 ADP + 1618 H+ + haptoglobin + 1218 Pi + 30 tRNA(ala) + 9 tRNA(arg) + 21 tRNA(asn) + 25 tRNA(asp) + 12 tRNA(cys) + 17 tRNA(gln) + 25 tRNA(glu) + 31 tRNA(gly) + 13 tRNA(his) + 18 tRNA(ile) + 31 tRNA(leu) + 35 tRNA(lys) + 5 tRNA(met) + 8 tRNA(phe) + 21 tRNA(pro) + 18 tRNA(ser) + 22 tRNA(thr) + 8 tRNA(trp) + 21 tRNA(tyr) + 36 tRNA(val)  (cytosol) Closed in the default model.

12. MAR05162
   2430 ATP + 62 glycyl-tRNA(gly) + 2431 H2O + 37 L-alanyl-tRNA(ala) + 42 L-arginyl-tRNA(arg) + 40 L-asparaginyl-tRNA(asn) + 36 L-aspartyl-tRNA(asp) + 48 L-cysteinyl-tRNA(cys) + 31 L-glutaminyl-tRNA(gln) + 56 L-glutamyl-tRNA(glu) + 24 L-histidyl-tRNA(his) + 22 L-isoleucyl-tRNA(ile) + 48 L-leucyl-tRNA(leu) + 49 L-lysyl-tRNA(lys) + 11 L-methionyl-tRNA(met) + 21 L-phenylalanyl-tRNA(phe) + 69 L-prolyl-tRNA(pro) + 56 L-seryl-tRNA(ser) + 61 L-threonyl-tRNA(thr) + 19 L-tryptophanyl-tRNA(trp) + 30 L-tyrosyl-tRNA(tyr) + 48 L-valyl-tRNA(val) => 2430 ADP + 3239 H+ + 2430 Pi + plasminogen + 37 tRNA(ala) + 42 tRNA(arg) + 40 tRNA(asn) + 36 tRNA(asp) + 48 tRNA(cys) + 31 tRNA(gln) + 56 tRNA(glu) + 62 tRNA(gly) + 24 tRNA(his) + 22 tRNA(ile) + 48 tRNA(leu) + 49 tRNA(lys) + 11 tRNA(met) + 21 tRNA(phe) + 69 tRNA(pro) + 56 tRNA(ser) + 61 tRNA(thr) + 19 tRNA(trp) + 30 tRNA(tyr) + 48 tRNA(val)  (cytosol)
   Genes: PLG Closed in the default model.

13. MAR05163
   1866 ATP + 49 glycyl-tRNA(gly) + 1867 H2O + 42 L-alanyl-tRNA(ala) + 44 L-arginyl-tRNA(arg) + 25 L-asparaginyl-tRNA(asn) + 35 L-aspartyl-tRNA(asp) + 26 L-cysteinyl-tRNA(cys) + 26 L-glutaminyl-tRNA(gln) + 51 L-glutamyl-tRNA(glu) + 13 L-histidyl-tRNA(his) + 22 L-isoleucyl-tRNA(ile) + 51 L-leucyl-tRNA(leu) + 29 L-lysyl-tRNA(lys) + 9 L-methionyl-tRNA(met) + 21 L-phenylalanyl-tRNA(phe) + 33 L-prolyl-tRNA(pro) + 38 L-seryl-tRNA(ser) + 36 L-threonyl-tRNA(thr) + 14 L-tryptophanyl-tRNA(trp) + 21 L-tyrosyl-tRNA(tyr) + 37 L-valyl-tRNA(val) => 1866 ADP + 2475 H+ + 1866 Pi + prothrombin + 42 tRNA(ala) + 44 tRNA(arg) + 25 tRNA(asn) + 35 tRNA(asp) + 26 tRNA(cys) + 26 tRNA(gln) + 51 tRNA(glu) + 49 tRNA(gly) + 13 tRNA(his) + 22 tRNA(ile) + 51 tRNA(leu) + 29 tRNA(lys) + 9 tRNA(met) + 21 tRNA(phe) + 33 tRNA(pro) + 38 tRNA(ser) + 36 tRNA(thr) + 14 tRNA(trp) + 21 tRNA(tyr) + 37 tRNA(val)  (cytosol)
   Genes: F2 Closed in the default model.

14. MAR05164
   2094 ATP + 52 glycyl-tRNA(gly) + 2095 H2O + 61 L-alanyl-tRNA(ala) + 27 L-arginyl-tRNA(arg) + 34 L-asparaginyl-tRNA(asn) + 45 L-aspartyl-tRNA(asp) + 40 L-cysteinyl-tRNA(cys) + 17 L-glutaminyl-tRNA(gln) + 42 L-glutamyl-tRNA(glu) + 19 L-histidyl-tRNA(his) + 15 L-isoleucyl-tRNA(ile) + 65 L-leucyl-tRNA(leu) + 58 L-lysyl-tRNA(lys) + 10 L-methionyl-tRNA(met) + 28 L-phenylalanyl-tRNA(phe) + 32 L-prolyl-tRNA(pro) + 41 L-seryl-tRNA(ser) + 30 L-threonyl-tRNA(thr) + 8 L-tryptophanyl-tRNA(trp) + 26 L-tyrosyl-tRNA(tyr) + 48 L-valyl-tRNA(val) => MAM00186c + 2094 ADP + 2790 H+ + 2094 Pi + 61 tRNA(ala) + 27 tRNA(arg) + 34 tRNA(asn) + 45 tRNA(asp) + 40 tRNA(cys) + 17 tRNA(gln) + 42 tRNA(glu) + 52 tRNA(gly) + 19 tRNA(his) + 15 tRNA(ile) + 65 tRNA(leu) + 58 tRNA(lys) + 10 tRNA(met) + 28 tRNA(phe) + 32 tRNA(pro) + 41 tRNA(ser) + 30 tRNA(thr) + 8 tRNA(trp) + 26 tRNA(tyr) + 48 tRNA(val)  (cytosol)
   Genes: TFRC

15. MAR05165
   951 ATP + 18 glycyl-tRNA(gly) + 952 H2O + 39 L-alanyl-tRNA(ala) + 34 L-arginyl-tRNA(arg) + L-asparaginyl-tRNA(asn) + 11 L-aspartyl-tRNA(asp) + 2 L-cysteinyl-tRNA(cys) + 32 L-glutaminyl-tRNA(gln) + 40 L-glutamyl-tRNA(glu) + 2 L-histidyl-tRNA(his) + 2 L-isoleucyl-tRNA(ile) + 41 L-leucyl-tRNA(leu) + 13 L-lysyl-tRNA(lys) + 8 L-methionyl-tRNA(met) + 4 L-phenylalanyl-tRNA(phe) + 8 L-prolyl-tRNA(pro) + 14 L-seryl-tRNA(ser) + 12 L-threonyl-tRNA(thr) + 8 L-tryptophanyl-tRNA(trp) + 4 L-tyrosyl-tRNA(tyr) + 24 L-valyl-tRNA(val) => 951 ADP + apoE + 1264 H+ + 951 Pi + 39 tRNA(ala) + 34 tRNA(arg) + tRNA(asn) + 11 tRNA(asp) + 2 tRNA(cys) + 32 tRNA(gln) + 40 tRNA(glu) + 18 tRNA(gly) + 2 tRNA(his) + 2 tRNA(ile) + 41 tRNA(leu) + 13 tRNA(lys) + 8 tRNA(met) + 4 tRNA(phe) + 8 tRNA(pro) + 14 tRNA(ser) + 12 tRNA(thr) + 8 tRNA(trp) + 4 tRNA(tyr) + 24 tRNA(val)  (cytosol)
   Genes: APOE Closed in the default model.

16. MAR05166, EC 3.4.24.19
   801 ATP + 11 glycyl-tRNA(gly) + 802 H2O + 23 L-alanyl-tRNA(ala) + 17 L-arginyl-tRNA(arg) + 5 L-asparaginyl-tRNA(asn) + 16 L-aspartyl-tRNA(asp) + 19 L-glutaminyl-tRNA(gln) + 30 L-glutamyl-tRNA(glu) + 6 L-histidyl-tRNA(his) + 41 L-leucyl-tRNA(leu) + 22 L-lysyl-tRNA(lys) + 4 L-methionyl-tRNA(met) + 8 L-phenylalanyl-tRNA(phe) + 10 L-prolyl-tRNA(pro) + 16 L-seryl-tRNA(ser) + 12 L-threonyl-tRNA(thr) + 5 L-tryptophanyl-tRNA(trp) + 7 L-tyrosyl-tRNA(tyr) + 15 L-valyl-tRNA(val) => 801 ADP + apoA1 + 1061 H+ + 801 Pi + 23 tRNA(ala) + 17 tRNA(arg) + 5 tRNA(asn) + 16 tRNA(asp) + 19 tRNA(gln) + 30 tRNA(glu) + 11 tRNA(gly) + 6 tRNA(his) + 41 tRNA(leu) + 22 tRNA(lys) + 4 tRNA(met) + 8 tRNA(phe) + 10 tRNA(pro) + 16 tRNA(ser) + 12 tRNA(thr) + 5 tRNA(trp) + 7 tRNA(tyr) + 15 tRNA(val)  (cytosol)
   Genes: BMP1 Closed in the default model.

17. MAR05167
   315 ATP + 5 glycyl-tRNA(gly) + 316 H2O + 8 L-alanyl-tRNA(ala) + 3 L-asparaginyl-tRNA(asn) + 7 L-aspartyl-tRNA(asp) + 5 L-cysteinyl-tRNA(cys) + 5 L-glutaminyl-tRNA(gln) + 10 L-glutamyl-tRNA(glu) + L-histidyl-tRNA(his) + 4 L-isoleucyl-tRNA(ile) + 6 L-leucyl-tRNA(leu) + 12 L-lysyl-tRNA(lys) + 3 L-methionyl-tRNA(met) + 9 L-phenylalanyl-tRNA(phe) + 3 L-prolyl-tRNA(pro) + 7 L-seryl-tRNA(ser) + 4 L-threonyl-tRNA(thr) + L-tryptophanyl-tRNA(trp) + L-tyrosyl-tRNA(tyr) + 11 L-valyl-tRNA(val) => 315 ADP + 415 H+ + 315 Pi + thioredoxin + 8 tRNA(ala) + 3 tRNA(asn) + 7 tRNA(asp) + 5 tRNA(cys) + 5 tRNA(gln) + 10 tRNA(glu) + 5 tRNA(gly) + tRNA(his) + 4 tRNA(ile) + 6 tRNA(leu) + 12 tRNA(lys) + 3 tRNA(met) + 9 tRNA(phe) + 3 tRNA(pro) + 7 tRNA(ser) + 4 tRNA(thr) + tRNA(trp) + tRNA(tyr) + 11 tRNA(val)  (cytosol)
   Evidence: PMID 14702039, 15164053, 16097034, 1874447, 1998498, 2176490, 2785919, 3170595 Closed in the default model.

18. MAR05168
   498 ATP + 10 glycyl-tRNA(gly) + 499 H2O + 11 L-alanyl-tRNA(ala) + 9 L-arginyl-tRNA(arg) + 4 L-asparaginyl-tRNA(asn) + 12 L-aspartyl-tRNA(asp) + 3 L-cysteinyl-tRNA(cys) + 10 L-glutaminyl-tRNA(gln) + 6 L-glutamyl-tRNA(glu) + 3 L-histidyl-tRNA(his) + 9 L-isoleucyl-tRNA(ile) + 15 L-leucyl-tRNA(leu) + 11 L-lysyl-tRNA(lys) + 4 L-methionyl-tRNA(met) + 6 L-phenylalanyl-tRNA(phe) + 12 L-prolyl-tRNA(pro) + 8 L-seryl-tRNA(ser) + 12 L-threonyl-tRNA(thr) + 2 L-tryptophanyl-tRNA(trp) + 2 L-tyrosyl-tRNA(tyr) + 17 L-valyl-tRNA(val) => 498 ADP + 666 H+ + mitothioredoxin + 498 Pi + 11 tRNA(ala) + 9 tRNA(arg) + 4 tRNA(asn) + 12 tRNA(asp) + 3 tRNA(cys) + 10 tRNA(gln) + 6 tRNA(glu) + 10 tRNA(gly) + 3 tRNA(his) + 9 tRNA(ile) + 15 tRNA(leu) + 11 tRNA(lys) + 4 tRNA(met) + 6 tRNA(phe) + 12 tRNA(pro) + 8 tRNA(ser) + 12 tRNA(thr) + 2 tRNA(trp) + 2 tRNA(tyr) + 17 tRNA(val)  (cytosol)
   Evidence: PMID 10591208, 12032145, 12080052, 15461802, 15489334, 16195549 Closed in the default model.

19. MAR05169
   855 ATP + 21 glycyl-tRNA(gly) + 856 H2O + 21 L-alanyl-tRNA(ala) + 20 L-arginyl-tRNA(arg) + 11 L-asparaginyl-tRNA(asn) + 10 L-aspartyl-tRNA(asp) + 5 L-cysteinyl-tRNA(cys) + 17 L-glutaminyl-tRNA(gln) + 22 L-glutamyl-tRNA(glu) + 6 L-histidyl-tRNA(his) + 10 L-isoleucyl-tRNA(ile) + 31 L-leucyl-tRNA(leu) + 19 L-lysyl-tRNA(lys) + 12 L-methionyl-tRNA(met) + 6 L-phenylalanyl-tRNA(phe) + 12 L-prolyl-tRNA(pro) + 20 L-seryl-tRNA(ser) + 12 L-threonyl-tRNA(thr) + 5 L-tryptophanyl-tRNA(trp) + 4 L-tyrosyl-tRNA(tyr) + 21 L-valyl-tRNA(val) => 855 ADP + 1147 H+ + 855 Pi + STAR + 21 tRNA(ala) + 20 tRNA(arg) + 11 tRNA(asn) + 10 tRNA(asp) + 5 tRNA(cys) + 17 tRNA(gln) + 22 tRNA(glu) + 21 tRNA(gly) + 6 tRNA(his) + 10 tRNA(ile) + 31 tRNA(leu) + 19 tRNA(lys) + 12 tRNA(met) + 6 tRNA(phe) + 12 tRNA(pro) + 20 tRNA(ser) + 12 tRNA(thr) + 5 tRNA(trp) + 4 tRNA(tyr) + 21 tRNA(val)  (cytosol) Closed in the default model.

20. MAR05170
   579 ATP + 13 glycyl-tRNA(gly) + 580 H2O + 10 L-alanyl-tRNA(ala) + 4 L-arginyl-tRNA(arg) + 3 L-asparaginyl-tRNA(asn) + 9 L-aspartyl-tRNA(asp) + 8 L-cysteinyl-tRNA(cys) + 4 L-glutaminyl-tRNA(gln) + 11 L-glutamyl-tRNA(glu) + 3 L-histidyl-tRNA(his) + 12 L-isoleucyl-tRNA(ile) + 28 L-leucyl-tRNA(leu) + 11 L-lysyl-tRNA(lys) + 4 L-methionyl-tRNA(met) + 5 L-phenylalanyl-tRNA(phe) + 19 L-prolyl-tRNA(pro) + 20 L-seryl-tRNA(ser) + 10 L-threonyl-tRNA(thr) + 3 L-tryptophanyl-tRNA(trp) + 4 L-tyrosyl-tRNA(tyr) + 12 L-valyl-tRNA(val) => 579 ADP + GM2A + 767 H+ + 579 Pi + 10 tRNA(ala) + 4 tRNA(arg) + 3 tRNA(asn) + 9 tRNA(asp) + 8 tRNA(cys) + 4 tRNA(gln) + 11 tRNA(glu) + 13 tRNA(gly) + 3 tRNA(his) + 12 tRNA(ile) + 28 tRNA(leu) + 11 tRNA(lys) + 4 tRNA(met) + 5 tRNA(phe) + 19 tRNA(pro) + 20 tRNA(ser) + 10 tRNA(thr) + 3 tRNA(trp) + 4 tRNA(tyr) + 12 tRNA(val)  (cytosol) Closed in the default model.

21. MAR05171
   975 ATP + 28 glycyl-tRNA(gly) + 976 H2O + 38 L-alanyl-tRNA(ala) + 23 L-arginyl-tRNA(arg) + 5 L-asparaginyl-tRNA(asn) + 14 L-aspartyl-tRNA(asp) + 6 L-cysteinyl-tRNA(cys) + 7 L-glutaminyl-tRNA(gln) + 15 L-glutamyl-tRNA(glu) + 10 L-histidyl-tRNA(his) + 6 L-isoleucyl-tRNA(ile) + 37 L-leucyl-tRNA(leu) + 14 L-lysyl-tRNA(lys) + 14 L-methionyl-tRNA(met) + 10 L-phenylalanyl-tRNA(phe) + 26 L-prolyl-tRNA(pro) + 25 L-seryl-tRNA(ser) + 10 L-threonyl-tRNA(thr) + 3 L-tryptophanyl-tRNA(trp) + 14 L-tyrosyl-tRNA(tyr) + 20 L-valyl-tRNA(val) => 975 ADP + apocytochrome-C + 1308 H+ + 975 Pi + 38 tRNA(ala) + 23 tRNA(arg) + 5 tRNA(asn) + 14 tRNA(asp) + 6 tRNA(cys) + 7 tRNA(gln) + 15 tRNA(glu) + 28 tRNA(gly) + 10 tRNA(his) + 6 tRNA(ile) + 37 tRNA(leu) + 14 tRNA(lys) + 14 tRNA(met) + 10 tRNA(phe) + 26 tRNA(pro) + 25 tRNA(ser) + 10 tRNA(thr) + 3 tRNA(trp) + 14 tRNA(tyr) + 20 tRNA(val)  (cytosol) Closed in the default model.

22. MAR05172
   1050 ATP + 18 glycyl-tRNA(gly) + 1051 H2O + 22 L-alanyl-tRNA(ala) + 12 L-arginyl-tRNA(arg) + 12 L-asparaginyl-tRNA(asn) + 26 L-aspartyl-tRNA(asp) + 6 L-cysteinyl-tRNA(cys) + 14 L-glutaminyl-tRNA(gln) + 15 L-glutamyl-tRNA(glu) + 9 L-histidyl-tRNA(his) + 12 L-isoleucyl-tRNA(ile) + 39 L-leucyl-tRNA(leu) + 18 L-lysyl-tRNA(lys) + 8 L-methionyl-tRNA(met) + 20 L-phenylalanyl-tRNA(phe) + 15 L-prolyl-tRNA(pro) + 31 L-seryl-tRNA(ser) + 25 L-threonyl-tRNA(thr) + 7 L-tryptophanyl-tRNA(trp) + 13 L-tyrosyl-tRNA(tyr) + 28 L-valyl-tRNA(val) => 1050 ADP + glycogenin + 1389 H+ + 1050 Pi + 22 tRNA(ala) + 12 tRNA(arg) + 12 tRNA(asn) + 26 tRNA(asp) + 6 tRNA(cys) + 14 tRNA(gln) + 15 tRNA(glu) + 18 tRNA(gly) + 9 tRNA(his) + 12 tRNA(ile) + 39 tRNA(leu) + 18 tRNA(lys) + 8 tRNA(met) + 20 tRNA(phe) + 15 tRNA(pro) + 31 tRNA(ser) + 25 tRNA(thr) + 7 tRNA(trp) + 13 tRNA(tyr) + 28 tRNA(val)  (cytosol)
   Evidence: PMID 10395894, 10721716, 15489334, 8602861, 8661012 Closed in the default model.

23. MAR05174
   1425 ATP + 32 glycyl-tRNA(gly) + 1426 H2O + 34 L-alanyl-tRNA(ala) + 22 L-arginyl-tRNA(arg) + 20 L-asparaginyl-tRNA(asn) + 22 L-aspartyl-tRNA(asp) + 10 L-cysteinyl-tRNA(cys) + 13 L-glutaminyl-tRNA(gln) + 31 L-glutamyl-tRNA(glu) + 16 L-histidyl-tRNA(his) + 25 L-isoleucyl-tRNA(ile) + 38 L-leucyl-tRNA(leu) + 35 L-lysyl-tRNA(lys) + 7 L-methionyl-tRNA(met) + 21 L-phenylalanyl-tRNA(phe) + 20 L-prolyl-tRNA(pro) + 43 L-seryl-tRNA(ser) + 25 L-threonyl-tRNA(thr) + 9 L-tryptophanyl-tRNA(trp) + 17 L-tyrosyl-tRNA(tyr) + 35 L-valyl-tRNA(val) => 1425 ADP + 1904 H+ + LPL + 1425 Pi + 34 tRNA(ala) + 22 tRNA(arg) + 20 tRNA(asn) + 22 tRNA(asp) + 10 tRNA(cys) + 13 tRNA(gln) + 31 tRNA(glu) + 32 tRNA(gly) + 16 tRNA(his) + 25 tRNA(ile) + 38 tRNA(leu) + 35 tRNA(lys) + 7 tRNA(met) + 21 tRNA(phe) + 20 tRNA(pro) + 43 tRNA(ser) + 25 tRNA(thr) + 9 tRNA(trp) + 17 tRNA(tyr) + 35 tRNA(val)  (cytosol) Closed in the default model.

24. PROTEIN_BS (MAR13078)
   0.6 alanine + 0.377 arginine + 0.2881 asparagine + 0.359 aspartate + 0.145 cysteine + 0.386 glutamate + 0.322 glutamine + 0.538 glycine + 0.143 histidine + 0.324 isoleucine + 0.564 leucine + 0.57 lysine + 0.138 methionine + 0.219 phenylalanine + 0.313 proline + 0.43 serine + 0.386 threonine + 0.044 tryptophan + 0.182 tyrosine + 0.416 valine => [protein]  (cytosol) Closed in the default model.

Genes: ALB, SERPINA3, SERPINA1, APOB, APOC1, APOC2, APOC3, FGA, PLG, F2, TFRC, APOE, BMP1